Redox Metabolism in Tropheryma whipplei str Twist
Subsystem of EMBL GEMs Tropheryma whipplei str Twist, a genome-scale metabolic model of Tropheryma whipplei str Twist. It holds 3 reactions and 2 genes.
The model file names no subsystems; reactions are grouped by the subsystem or pathway that their identifiers have in BiGG, VMH, KEGG or MetaCyc, so a group may be only a fragment of its pathway.

reaction | equation | compartment | EC | gene rule | PMID
ALDD1: Aldehyde dehydrogenase  formaldehyde  NAD | Formaldehyde + H2O + NAD+ → Formate + 2 H+ + NADH | cytosol | 1.2.1.46 | WP_033800085.1 | -
MYCTR | NADP+ + 2 Mycothiol (reduced) ⇌ H+ + NADPH + Mycothiol (oxidized - dimer) | cytosol | - | WP_011096587.1 | -
MYCTR2 | Oxidized glutathione + 2 Mycothiol (reduced) ⇌ 2 Reduced glutathione + Mycothiol (oxidized - dimer) | cytosol | - | WP_011096587.1 | -

Genes: WP_033800085.1, WP_011096587.1